Cardiolipin Biosynthesis CL(i-12:0/i-21:0/i-20:0/i-13:0) (SMP0054229, PW055137)

Organism: Homo sapiens
Category: Disease

Summary:
Cardiolipin (CL) is an important component of the inner mitochondrial membrane where it constitutes about 20% of the total lipid composition. It is essential for the optimal function of numerous enzymes that are involved in mitochondrial energy metabolism. (Wikipedia) Cardiolipin biosynthesis occurs mainly in the mitochondria, but there also exists an alternative synthesis route for CDP-diacylglycerol that takes place in the endoplasmic reticulum. This second route may supplement this pathway. All membrane-localized enzymes are coloured dark green in the image. First, dihydroxyacetone phosphate (or glycerone phosphate) from glycolysis is used by the cytosolic enzyme glycerol-3-phosphate dehydrogenase [NAD(+)] to synthesize sn-glycerol 3-phosphate. Second, the mitochondrial outer membrane enzyme glycerol-3-phosphate acyltransferase esterifies an acyl-group to the sn-1 position of sn-glycerol 3-phosphate to form 1-acyl-sn-glycerol 3-phosphate (lysophosphatidic acid or LPA). Third, the enzyme 1-acyl-sn-glycerol-3-phosphate acyltransferase converts LPA into phosphatidic acid (PA or 1,2-diacyl-sn-glycerol 3-phosphate) by esterifying an acyl-group to the sn-2 position of the glycerol backbone. PA is then transferred to the inner mitochondrial membrane to continue cardiolipin synthesis. Fourth, magnesium-dependent phosphatidate cytidylyltransferase catalyzes the conversion of PA into CDP-diacylglycerol. Fifth, CDP-diacylglycerol--glycerol-3-phosphate 3-phosphatidyltransferase synthesizes phosphatidylglycerophosphate (PGP). Sixth, phosphatidylglycerophosphatase and protein-tyrosine phosphatase dephosphorylates PGP to form phosphatidylglycerol (PG). Last, cardiolipin synthase catalyzes the synthesis of cardiolipin by transferring a phosphatidyl group from a second CDP-diacylglycerol to PG. It requires a divalent metal cation cofactor. Newly synthesized cardiolipins undergo remodeling, a process carried out by the enzyme tafazzin. A mutated tafazzin gene disrupts this post-synthetic remodeling and causes Barth syndrome (BTHS), an X-linked human disease (PMID: 16973164). BTHS patients seem to lack acyl specificity and consequently, many potential cardiolipin species can exist (PMID: 16226238).

Proteins:
Phosphatidate cytidylyltransferase 2 (CDS2, O95674); Cardiolipin synthase (CRLS1, Q9UJA2); CDP-diacylglycerol--glycerol-3-phosphate 3-phosphatidyltransferase, mitochondrial (PGS1, Q32NB8); Glycerol-3-phosphate acyltransferase 1, mitochondrial (GPAM, Q9HCL2); Glycerol-3-phosphate dehydrogenase [NAD(+)], cytoplasmic (GPD1, P21695); Phosphatidylglycerophosphatase and protein-tyrosine phosphatase 1 (PTPMT1, Q8WUK0); 1-acyl-sn-glycerol-3-phosphate acyltransferase epsilon (AGPAT5, Q9NUQ2)

Metabolites:
CDP-DG(i-12:0/i-21:0); CDP-DG(i-20:0/i-13:0); CL(i-12:0/i-21:0/i-20:0/i-13:0); Coenzyme A; Cytidine monophosphate; Cytidine triphosphate; Dihydroxyacetone phosphate; Glycerol 3-phosphate; Hydrogen Ion; Isododecanoyl-CoA; Isoheneicosanoyl-CoA; LPA(i-12:0/0:0); NAD; NADH; PA(i-12:0/i-21:0); PG(i-12:0/i-21:0); PGP(i-12:0/i-21:0); Phosphate; Pyrophosphate; Water

Steps:
1. NADH + Dihydroxyacetone phosphate + Hydrogen Ion => NAD + Glycerol 3-phosphate; catalyst: Glycerol-3-phosphate dehydrogenase [NAD(+)], cytoplasmic (GPD1)
2. Isododecanoyl-CoA + Glycerol 3-phosphate => Coenzyme A + LPA(i-12:0/0:0); catalyst: Glycerol-3-phosphate acyltransferase 1, mitochondrial (GPAM)
3. LPA(i-12:0/0:0) + Isoheneicosanoyl-CoA => Coenzyme A + PA(i-12:0/i-21:0); catalyst: 1-acyl-sn-glycerol-3-phosphate acyltransferase epsilon (AGPAT5)
4. Cytidine triphosphate + PA(i-12:0/i-21:0) => CDP-DG(i-12:0/i-21:0) + Pyrophosphate; catalyst: Phosphatidate cytidylyltransferase 2 (CDS2); EC 2.7.7.41
5. CDP-DG(i-12:0/i-21:0) + Glycerol 3-phosphate => Cytidine monophosphate + PGP(i-12:0/i-21:0); catalyst: CDP-diacylglycerol--glycerol-3-phosphate 3-phosphatidyltransferase, mitochondrial (PGS1); EC 2.7.8.5
6. Water + PGP(i-12:0/i-21:0) => Phosphate + PG(i-12:0/i-21:0); catalyst: Phosphatidylglycerophosphatase and protein-tyrosine phosphatase 1 (PTPMT1)
7. CDP-DG(i-20:0/i-13:0) + PG(i-12:0/i-21:0) => Cytidine monophosphate + CL(i-12:0/i-21:0/i-20:0/i-13:0); catalyst: Cardiolipin synthase (CRLS1)

Linked pathways:
Glycolysis via Dihydroxyacetone phosphate

References:
PMID 16678169, PMID 21173190, PMID 22409430, PMID 18238778, PMID 16460752, PMID 24549054, PMID 7772607, PMID 14702039, PMID 17974005